SRR9206169.asm1 (Gibbons-Lab/2021_microbiome_course_data): Cofactor and Prosthetic Group Biosynthesis
Organism: an organism or community that the file does not name
94 reactions and 77 genes.
The model file names no subsystems; reactions are grouped by the subsystem or pathway that their identifiers have in BiGG, VMH, KEGG or MetaCyc, so a group may be only a fragment of its pathway.

- Chorismate + L-Glutamine → 4-amino-4-deoxychorismate + L-Glutamate in the cytosol. 4-amino-4-deoxychorismate synthase (EC 2.6.1.85), no gene assigned.
- 4-amino-4-deoxychorismate → 4-Aminobenzoate + H+ + Pyruvate in the cytosol. 4-aminobenzoate synthase (EC 4.1.3.38), encoded by k141_27_123 or k141_69_6.
- 4-Aminobenzoate + 6-hydroxymethyl-dihydropterin pyrophosphate → Dihydropteroate + Diphosphate in the cytosol. Dihydropteroate synthase (EC 2.5.1.15), encoded by k141_68_204.
- ATP + Dihydropteroate + L-Glutamate → ADP + 7,8-Dihydrofolate + H+ + Phosphate in the cytosol. Dihydrofolate synthase (EC 6.3.2.12, 6.3.2.17), encoded by k141_76_47.
- 7,8-Dihydrofolate + H+ + NADPH ⇌ NADP+ + 5,6,7,8-Tetrahydrofolate in the cytosol. Dihydrofolate reductase (EC 1.5.1.3), encoded by k141_15_92 or k141_15_93 or k141_34_57 or k141_68_204.
- Glyceraldehyde 3-phosphate + H+ + Pyruvate → CO2 + 1-deoxy-D-xylulose 5-phosphate in the cytosol. 1-deoxy-D-xylulose 5-phosphate synthase (EC 2.2.1.7), encoded by k141_76_159.
- 1-deoxy-D-xylulose 5-phosphate + H+ + NADPH → 2-C-methyl-D-erythritol 4-phosphate + NADP+ in the cytosol. 1-deoxy-D-xylulose reductoisomerase (EC 1.1.1.267), encoded by k141_68_190.
- 2-C-methyl-D-erythritol 4-phosphate + CTP + H+ → 4-(cytidine 5'-diphospho)-2-C-methyl-D-erythritol + Diphosphate in the cytosol. 2-C-methyl-D-erythritol 4-phosphate cytidylyltransferase (EC 2.7.7.60), encoded by k141_25_65.
- 4-(cytidine 5'-diphospho)-2-C-methyl-D-erythritol + ATP → 2-phospho-4-(cytidine 5'-diphospho)-2-C-methyl-D-erythritol + ADP + H+ in the cytosol. 4-(cytidine 5'-diphospho)-2-C-methyl-D-erythritol kinase (EC 2.7.1.148), encoded by k141_25_48.
- 2-phospho-4-(cytidine 5'-diphospho)-2-C-methyl-D-erythritol → 2-C-methyl-D-erythritol 2,4-cyclodiphosphate + CMP in the cytosol. 2-C-methyl-D-erythritol 2,4-cyclodiphosphate synthase (EC 4.6.1.12), encoded by k141_35_19.
- 2-C-methyl-D-erythritol 2,4-cyclodiphosphate + NADH → 1-hydroxy-2-methyl-2-(E)-butenyl 4-diphosphate + H2O + NAD+ in the cytosol. 2C-methyl-D-erythritol 2,4 cyclodiphosphate dehydratase, encoded by k141_76_126.
- 1-hydroxy-2-methyl-2-(E)-butenyl 4-diphosphate + H+ + NADH → Dimethylallyl diphosphate + H2O + NAD+ in the cytosol. 1-hydroxy-2-methyl-2-(E)-butenyl 4-diphosphate reductase (dmpp) (EC 1.17.1.2), encoded by k141_47_3 or k141_76_42.
- Dimethylallyl diphosphate + Isopentenyl diphosphate → Geranyl diphosphate + Diphosphate in the cytosol. Dimethylallyltranstransferase (EC 2.5.1.1), encoded by k141_51_60 or k141_76_117.
- Geranyl diphosphate + Isopentenyl diphosphate → Farnesyl diphosphate + Diphosphate in the cytosol. Geranyltranstransferase (EC 2.5.1.10), encoded by k141_43_15 or k141_51_60 or k141_76_117.
- Farnesyl diphosphate + 5 Isopentenyl diphosphate → All-trans-Octaprenyl diphosphate + 5 Diphosphate in the cytosol. Octaprenyl pyrophosphate synthase (EC 2.5.1.90), encoded by k141_51_60.
- 1,4-Dihydroxy-2-naphthoate + H+ + All-trans-Octaprenyl diphosphate → 2-Demethylmenaquinol 8 + CO2 + Diphosphate in the cytosol. 1,4-dihydroxy-2-naphthoate octaprenyltransferase (EC 2.5.1.74), encoded by k141_41_71 and k141_44_3.
- 2-Demethylmenaquinol 8 + S-Adenosyl-L-methionine → S-Adenosyl-L-homocysteine + H+ + Menaquinol 8 in the cytosol. S-adenosylmethione:2-demthylmenaquinole methyltransferase (menaquinone 8) (EC 2.1.1.163), encoded by k141_44_100.
- 4-Hydroxybenzoate + All-trans-Octaprenyl diphosphate → 3-Octaprenyl-4-hydroxybenzoate + Diphosphate in the cytosol. Hydroxybenzoate octaprenyltransferase (EC 2.5.1.39), encoded by k141_41_71.
- 3-Octaprenyl-4-hydroxybenzoate + H+ → 2-Octaprenylphenol + CO2 in the cytosol. Octaprenyl-hydroxybenzoate decarboxylase (EC 4.1.1.98), encoded by k141_25_106 or k141_44_3.
- 2-Octaprenylphenol + 0.5 O2 → 2-Octaprenyl-6-hydroxyphenol in the cytosol. 2-Octaprenylphenol hydroxylase, no gene assigned.
- Farnesyl diphosphate + 8 Isopentenyl diphosphate + H+ → 8 Diphosphate + Undecaprenyl diphosphate in the cytosol. Undecaprenyl diphosphate synthase (EC 2.5.1.31), encoded by k141_43_15 or (k141_43_15 and k141_51_60).
- 1-hydroxy-2-methyl-2-(E)-butenyl 4-diphosphate + H+ + NADH → H2O + Isopentenyl diphosphate + NAD+ in the cytosol. 1-hydroxy-2-methyl-2-(E)-butenyl 4-diphosphate reductase (ipdp) (EC 1.17.1.2), encoded by k141_47_3 or k141_76_42.
- 1-deoxy-D-xylulose 5-phosphate + NAD+ + O-Phospho-4-hydroxy-L-threonine → CO2 + 2 H2O + H+ + NADH + Pyridoxine 5'-phosphate + Phosphate in the cytosol. Pyridoxine 5'-phosphate synthase, encoded by k141_43_17 or k141_76_332.
- NAD+ + Pyridoxine 5'-phosphate → H+ + NADH + Pyridoxal 5'-phosphate in the cytosol. Pyridoxine 5'-phosphate oxidase (anaerboic, no gene assigned.
- D-Alanine + Pyridoxal 5'-phosphate → Pyridoxamine 5'-phosphate + Pyruvate in the cytosol. D-alanine transaminase, encoded by k141_34_58.
- L-Alanine + Pyridoxal 5'-phosphate → Pyridoxamine 5'-phosphate + Pyruvate in the cytosol. Alanine transaminase, encoded by k141_34_58.
- Glyceraldehyde 3-phosphate + L-Glutamine + D-Ribulose 5-phosphate ⇌ L-Glutamate + 3 H2O + H+ + Phosphate + Pyridoxal 5'-phosphate in the cytosol. Pyridoxal 5-phosphate synthase (EC 4.3.3.6), no gene assigned.
- ATP + L-Glutamate + TRNA (Glu) → AMP + L-Glutamyl-tRNA(Glu) + Diphosphate in the cytosol. Glutamyl-tRNA synthetase (EC 6.1.1.17, 6.1.1.24), encoded by k141_50_14 or k141_55_4.
- L-Glutamyl-tRNA(Glu) + H+ + NADPH → L-Glutamate 1-semialdehyde + NADP+ + TRNA (Glu) in the cytosol. Glutamyl-tRNA reductase (EC 1.2.1.70), no gene assigned.
- L-Glutamate 1-semialdehyde + H2O + NADP+ → L-Glutamate + 2 H+ + NADPH in the cytosol. GSEALD, no gene assigned.
- L-Glutamate + 2-Oxo-3-hydroxy-4-phosphobutanoate ⇌ 2-Oxoglutarate + O-Phospho-4-hydroxy-L-threonine in the cytosol. O-Phospho-4-hydroxy-L-threonine:2-oxoglutarate aminotransferase (EC 2.6.1.52), encoded by k141_41_160.
- 2-Oxoglutarate + H+ + Isochorismate → 2-succinyl-5-enolpyruvyl-6-hydroxy-3-cyclohexene-1-carboxylate + CO2 in the cytosol. 2-succinyl-5-enolpyruvyl-6-hydroxy-3-cyclohexene-1-carboxylate synthase (EC 2.2.1.9), no gene assigned.
- 2-succinyl-5-enolpyruvyl-6-hydroxy-3-cyclohexene-1-carboxylate → 2-Succinyl-6-hydroxy-2,4-cyclohexadiene-1-carboxylate + Pyruvate in the cytosol. 2-succinyl-6-hydroxy-2,4-cyclohexadiene 1-carboxylate synthase (EC 4.2.99.20), encoded by k141_43_6.
- 2-Succinyl-6-hydroxy-2,4-cyclohexadiene-1-carboxylate → H2O + O-Succinylbenzoate in the cytosol. O-succinylbenzoate-CoA synthase (EC 4.2.1.113), no gene assigned.
- ATP + CoA + O-Succinylbenzoate → AMP + Diphosphate + O-Succinylbenzoyl-CoA in the cytosol. O-succinylbenzoate-CoA ligase (EC 6.2.1.26), encoded by k141_41_73.
- O-Succinylbenzoyl-CoA → CoA + 1,4-Dihydroxy-2-naphthoate in the cytosol. Naphthoate synthase (EC 4.1.3.36), no gene assigned.
- H2O + O-Phospho-4-hydroxy-L-threonine → 4-Hydroxy-L-threonine + Phosphate in the cytosol. 4-Hydroxy-L-threonine synthase (EC 4.2.3.1), encoded by k141_72_33.
- 4-Hydroxy-L-threonine + ATP → ADP + H+ + O-Phospho-4-hydroxy-L-threonine in the cytosol. 4-Hydroxy-L-threonine kinase (EC 2.7.1), no gene assigned.
- ATP + L-Cysteine + 1-deoxy-D-xylulose 5-phosphate + L-Tyrosine → 4-Hydroxy-benzyl alcohol + 4-Methyl-5-(2-phosphoethyl)-thiazole + L-Alanine + AMP + CO2 + H2O + H+ + Diphosphate in the cytosol. Thiazole phosphate synthesis, no gene assigned.
- 2-Methyl-4-amino-5-hydroxymethylpyrimidine diphosphate + 4-Methyl-5-(2-phosphoethyl)-thiazole + H+ → Diphosphate + Thiamin monophosphate in the cytosol. Thiamine-phosphate diphosphorylase (EC 2.5.1.3), no gene assigned.
- ATP + Thiamin monophosphate → ADP + Thiamine diphosphate in the cytosol. Thiamine-phosphate kinase (EC 2.7.4.16), encoded by k141_47_10 or k141_50_41 or k141_5_55.
- H2O + Thiamine diphosphate → H+ + Phosphate + Thiamin monophosphate in the cytosol. Thiamin pyrophosphatase (EC 3.6.1.-, 3.6.1.15), encoded by k141_27_108.
- 2-Demethylmenaquinone 8 + S-Adenosyl-L-methionine → S-Adenosyl-L-homocysteine + H+ + Menaquinone 8 in the cytosol. S-adenosylmethione:2-demethylmenaquinone methyltransferase, encoded by k141_44_100.
- L-Aspartate + Menaquinone 8 → H+ + Iminoaspartate + Menaquinol 8 in the cytosol. L-aspartate oxidase, encoded by k141_3_53.
- Dihydroxyacetone phosphate + Iminoaspartate → 2 H2O + Phosphate + Quinolinate in the cytosol. Quinolinate synthase (EC 2.5.1.72), encoded by k141_27_120.
- 2 H+ + 5-Phospho-alpha-D-ribose 1-diphosphate + Quinolinate → CO2 + Nicotinate D-ribonucleotide + Diphosphate in the cytosol. Nicotinate-nucleotide diphosphorylase (carboxylating) (EC 2.4.2.19), encoded by k141_9_26.
- L-Aspartate + H+ → Beta-Alanine + CO2 in the cytosol. Aspartate 1-decarboxylase (EC 4.1.1.11, 4.1.1.15), encoded by k141_25_73 or k141_68_114.
- Beta-Alanine + ATP + (R)-Pantoate → AMP + H+ + (R)-Pantothenate + Diphosphate in the cytosol. Pantothenate synthase (EC 6.3.2.1), encoded by k141_25_72.
- ATP + (R)-Pantothenate → D-4'-Phosphopantothenate + ADP + H+ in the cytosol. Pantothenate kinase (EC 2.7.1.33), encoded by k141_25_119.
- D-4'-Phosphopantothenate + CTP + L-Cysteine → N-((R)-4-Phosphopantothenoyl)-L-cysteine + CMP + H+ + Diphosphate in the cytosol. Phosphopantothenate-cysteine ligase (EC 6.3.2.5), encoded by k141_3_35.
- N-((R)-4-Phosphopantothenoyl)-L-cysteine + H+ → CO2 + Pantetheine 4'-phosphate in the cytosol. Phosphopantothenoylcysteine decarboxylase (EC 4.1.1.36), encoded by k141_3_35.
- ATP + H+ + Pantetheine 4'-phosphate → Dephospho-CoA + Diphosphate in the cytosol. Pantetheine-phosphate adenylyltransferase (EC 2.7.7.3), encoded by k141_56_1.
- ATP + Dephospho-CoA → ADP + CoA + H+ in the cytosol. Dephospho-CoA kinase (EC 2.7.1.24), encoded by k141_68_205.
- L-Aspartate + Ubiquinone-8 → H+ + Iminoaspartate + Ubiquinol-8 in the cytosol. L-aspartate oxidase, encoded by k141_3_53.
- L-Aspartate + Fumarate → H+ + Iminoaspartate + Succinate in the cytosol. L-aspartate oxidase (EC 1.5.99), encoded by k141_3_53.
- L-Aspartate + O2 → Hydrogen peroxide + H+ + Iminoaspartate in the cytosol. L-aspartate oxidase (EC 1.4.3.16), encoded by k141_3_53.
- Chorismate → 4-Hydroxybenzoate + Pyruvate in the cytosol. Chorismate pyruvate lyase (EC 4.1.3.40), no gene assigned.
- D-Ribulose 5-phosphate → 3,4-dihydroxy-2-butanone 4-phosphate + Formate in the cytosol. 3,4-Dihydroxy-2-butanone-4-phosphate synthase (EC 4.1.99.12), encoded by k141_41_145.
- 4-(1-D-Ribitylamino)-5-aminouracil + 3,4-dihydroxy-2-butanone 4-phosphate → 6,7-Dimethyl-8-(1-D-ribityl)lumazine + 2 H2O + Phosphate in the cytosol. Riboflavin synthase (EC 2.5.1.78, 2.5.1.9), encoded by k141_25_33 or k141_76_307 or (k141_25_33 and k141_76_307).
- 2 6,7-Dimethyl-8-(1-D-ribityl)lumazine → 4-(1-D-Ribitylamino)-5-aminouracil + Riboflavin C17H20N4O6 in the cytosol. Riboflavin synthase (EC 2.5.1.9), encoded by k141_25_33 or k141_76_307 or (k141_25_33 and k141_76_307).
- ATP + Riboflavin C17H20N4O6 → ADP + FMN C17H19N4O9P + H+ in the cytosol. Riboflavin kinase (EC 2.7.1.26), encoded by k141_25_76 or k141_41_28.
- ATP + FMN C17H19N4O9P + H+ → FAD + Diphosphate in the cytosol. FMN adenylyltransferase (EC 2.7.7.2), encoded by k141_25_76 or k141_41_28.
- FMN C17H19N4O9P + H+ + NADH → Reduced FMN + NAD+ in the cytosol. FMN reductase (EC 1.5.1.-, 1.5.1.36, 1.5.1.39, 1.5.1.41, 1.5.1.42), encoded by k141_44_105.
- FMN C17H19N4O9P + H+ + NADPH → Reduced FMN + NADP+ in the cytosol. FMN reductase (EC 1.5.1.-, 1.5.1.38, 1.5.1.39), encoded by k141_41_112 or k141_44_105.
- D-Erythrose 4-phosphate + H2O + NAD+ ⇌ 4-Phospho-D-erythronate + 2 H+ + NADH in the cytosol. Erythrose 4-phosphate dehydrogenase (EC 1.2.1.72), encoded by k141_38_29.
- 4-Phospho-D-erythronate + NAD+ ⇌ H+ + NADH + 2-Oxo-3-hydroxy-4-phosphobutanoate in the cytosol. Erythronate 4-phosphate (4per) dehydrogenase (EC 1.1.1.290), encoded by k141_15_44 or k141_41_117.
- ATP + GDP → AMP + H+ + Guanosine 3',5'-bis(diphosphate) in the cytosol. GDP diphosphokinase (EC 2.7.6.5), encoded by k141_41_196 or k141_44_47.
- H2O + Guanosine 3',5'-bis(diphosphate) → GDP + Diphosphate in the cytosol. Guanosine-3',5'-bis(diphosphate) 3'-diphosphatase (EC 3.1.7.2), encoded by k141_41_196 or k141_41_63.
- Oxidized glutathione + H+ + NADPH ⇌ 2 Reduced glutathione + NADP+ in the cytosol. Glutathione oxidoreductase (EC 1.8.1.7), encoded by k141_25_129.
- Reduced glutathione + H2O → Cys Gly + L-Glutamate in the periplasm. Glutathione hydralase (periplasmic) (EC 3.4.19.13), no gene assigned.
- GTP + H2O → 2-Amino-4-hydroxy-6-(erythro-1,2,3-trihydroxypropyl)dihydropteridine triphosphate + Formate + H+ in the cytosol. GTP cyclohydrolase I (EC 3.5.4.16), encoded by k141_27_109.
- 2-Amino-4-hydroxy-6-(erythro-1,2,3-trihydroxypropyl)dihydropteridine triphosphate + H2O → Dihydroneopterin monophosphate + H+ + Diphosphate in the cytosol. Dihydroneopterin triphosphate pyrophosphatase (EC 3.6.1.67), encoded by k141_15_12 or k141_5_20 or k141_76_93.
- Dihydroneopterin monophosphate + H2O → Dihydroneopterin + Phosphate in the cytosol. Dihydroneopterin monophosphate dephosphorylase (EC 3.6.1.-), encoded by k141_15_12 or k141_50_4 or k141_5_20 or k141_76_93.
- Dihydroneopterin ⇌ 6-hydroxymethyl dihydropterin + Glycolaldehyde in the cytosol. Dihydroneopterin aldolase reversible (EC 4.1.2.25), encoded by k141_75_1.
- 6-hydroxymethyl dihydropterin + ATP → 6-hydroxymethyl-dihydropterin pyrophosphate + AMP + H+ in the cytosol. 6-hydroxymethyl-dihydropterin pyrophosphokinase (EC 2.7.6.3), encoded by k141_27_181.
- GTP + 3 H2O → 2,5-Diamino-6-(ribosylamino)-4-(3H)-pyrimidinone 5'-phosphate + Formate + 2 H+ + Diphosphate in the cytosol. GTP cyclohydrolase II (25drapp) (EC 3.5.4.25), encoded by k141_41_145.
- 2,5-Diamino-6-(ribosylamino)-4-(3H)-pyrimidinone 5'-phosphate + H2O + H+ → 5-Amino-6-(5'-phosphoribosylamino)uracil + Ammonium in the cytosol. Diaminohydroxyphosphoribosylaminopryrimidine deaminase (25drapp) (EC 3.5.4.26), no gene assigned.
- 5-Amino-6-(5'-phosphoribosylamino)uracil + H+ + NADPH → 5-Amino-6-(5'-phosphoribitylamino)uracil + NADP+ in the cytosol. 5-amino-6-(5-phosphoribosylamino)uracil reductase (EC 1.1.1.193), encoded by k141_52_35.
- 5-Amino-6-(5'-phosphoribitylamino)uracil + H2O → 4-(1-D-Ribitylamino)-5-aminouracil + Phosphate in the cytosol. Pyrimidine phosphatase (EC 3.1.3.-, 3.1.3.104), encoded by k141_25_33 and k141_76_307.
- ATP + GTP → AMP + Guanosine 3'-diphosphate 5'-triphosphate + H+ in the cytosol. GTP diphosphokinase (EC 2.7.6.5), encoded by k141_41_196 or k141_44_47.
- Guanosine 3'-diphosphate 5'-triphosphate + H2O → GTP + Diphosphate in the cytosol. Guanosine 3'-diphosphate 5'-triphosphate 3'-diphosphatase (EC 3.1.7.2), encoded by k141_41_196 or k141_41_63.
- Chorismate ⇌ Isochorismate in the cytosol. Isochorismate synthase (EC 5.4.4.2), no gene assigned.
- ATP + L-Threonine → ADP + H+ + L-Threonine O-3-phosphate in the cytosol. L threonine kinase (EC 2.7.1.177), encoded by k141_41_218.
- 3-Methyl-2-oxobutanoate + H2O + 5,10-Methylenetetrahydrofolate → 2-Dehydropantoate + 5,6,7,8-Tetrahydrofolate in the cytosol. 3-methyl-2-oxobutanoate hydroxymethyltransferase (EC 2.1.2.11), encoded by k141_50_17.
- 2-Dehydropantoate + H+ + NADPH → NADP+ + (R)-Pantoate in the cytosol. 2-dehydropantoate 2-reductase (EC 1.1.1.169), encoded by k141_72_28.
- H2O + NAD+ → AMP + 2 H+ + NMN in the cytosol. NAD diphosphatase (EC 3.6.1.22, 3.6.1.9), encoded by k141_40_3 or k141_68_160.
- ATP + H+ + NMN → NAD+ + Diphosphate in the cytosol. Nicotinamide-nucleotide adenylyltransferase (EC 2.7.7.1, 2.7.7.18), encoded by k141_41_163.
- H2O + NMN → Ammonium + Nicotinate D-ribonucleotide in the cytosol. Nicotinamide-nucleotide amidase (EC 3.5.1.42), encoded by k141_15_42.
- ATP + NAD+ → ADP + H+ + NADP+ in the cytosol. NAD kinase (EC 2.7.1.23), encoded by k141_43_16.
- H2O + NAD+ → ADPribose + H+ + Nicotinamide in the cytosol. NAD nucleosidase (EC 3.2.2.5, 3.2.2.6, 3.5.1.-), no gene assigned.
- ATP + Deamino-NAD+ + Ammonium → AMP + H+ + NAD+ + Diphosphate in the cytosol. NAD synthase (nh3) (EC 6.3.1.5, 6.3.5.1), encoded by k141_25_163 or k141_5_44.
- ATP + N Ribosylnicotinamide → ADP + H+ + NMN in the cytosol. Ribosylnicotinamide kinase (EC 2.7.1.22), no gene assigned.
- 5-amino-1-(5-phospho-D-ribosyl)imidazole + H2O + NAD+ → 4-Amino-2-methyl-5-phosphomethylpyrimidine + 2 Formate + 3 H+ + NADH in the cytosol. 4-amino-2-methyl-5-phosphomethylpyrimidine synthetase, no gene assigned.
- 4-Amino-2-methyl-5-phosphomethylpyrimidine + ATP → 2-Methyl-4-amino-5-hydroxymethylpyrimidine diphosphate + ADP in the cytosol. Phosphomethylpyrimidine kinase (EC 2.7.4.7), no gene assigned.

Genes: k141_72_33, k141_27_123, k141_69_6, k141_34_58, k141_44_100, k141_52_35, k141_25_73, k141_68_114, k141_3_53, k141_25_48, k141_41_145, k141_15_92, k141_15_93, k141_34_57, k141_68_204, k141_76_47, k141_41_71, k141_44_3, k141_75_1, k141_51_60, k141_76_117, k141_47_3, k141_76_42, k141_15_12, k141_50_4, k141_5_20, k141_76_93, k141_68_205, k141_72_28, k141_68_190, k141_76_159, k141_38_29, k141_25_76, k141_41_28, k141_44_105, k141_41_112, k141_41_196, k141_44_47, k141_41_63, k141_50_14, k141_55_4, k141_43_15, k141_25_129, k141_27_109, k141_27_181, k141_41_218, k141_76_126, k141_35_19, k141_25_65, k141_50_17, k141_40_3, k141_68_160, k141_43_16, k141_25_163, k141_5_44, k141_41_163, k141_15_42, k141_9_26, k141_41_160, k141_25_106, k141_25_72, k141_43_17, k141_76_332, k141_15_44, k141_41_117, k141_25_33, k141_76_307, k141_25_119, k141_3_35, k141_56_1, k141_27_120, k141_43_6, k141_41_73, k141_27_108, k141_47_10, k141_50_41, k141_5_55